One subsystem of filtered-Reactions.tbl (DriesClose/Validation-PaRMMoSaHN), a genome-scale metabolic model of an organism or community that the file does not name: 4 reactions and 1 gene.

1. 1,2-Ethanediol:NAD+ oxidoreductase, EC 1.1.1.77
   NAD + 1,2-Ethanediol ⇌ H+ + NADH + Glycolaldehyde  (cytosol)
   Genes: MAHDIM_12250

2. Propane-1,2-diol:NAD+ oxidoreductase, EC 1.1.1.77
   NAD + 1,2-Propanediol ⇌ H+ + NADH + L-Lactaldehyde  (cytosol)
   Genes: MAHDIM_12250

3. (S)-Propane-1,2-diol:NAD+ oxidoreductase, EC 1.1.1.77
   NAD + (2S)-propane-1,2-diol ⇌ H+ + NADH + L-Lactaldehyde  (cytosol)
   Genes: MAHDIM_12250

4. (R)-Propane-1,2-diol:NAD+ oxidoreductase, EC 1.1.1.77
   NAD + (R)-1,2-Propanediol ⇌ H+ + NADH + D-Lactaldehyde  (cytosol)
   Genes: MAHDIM_12250

Subsystem: L-lactaldehyde degradation (anaerobic)